glucosylglycerol biosynthesis in an organism or community that the file does not name
Subsystem of Scybalousia_sp900543675_corn_gapFilled_adapted (ParkinsonLab/Chicken_microbiome), a genome-scale metabolic model of an organism or community that the file does not name. It holds 5 reactions and 2 genes.
The model file names no subsystems; reactions are grouped by the subsystem or pathway that their identifiers have in BiGG, VMH, KEGG or MetaCyc, so a group may be only a fragment of its pathway.

reaction | equation | compartment | EC | gene rule | PMID
alpha-D-Glucose 1-phosphate 1,6-phosphomutase | Glucose-1-phosphate ⇌ D-glucose-6-phosphate | cytosol | 5.4.2.2, 2.7.5.1 | k141_424_2104_773 | -
D-Ribose 1,5-phosphomutase | Ribose 1-phosphate ⇌ ribose-5-phosphate | cytosol | 5.4.2.7, 2.7.5.6 | k141_424_2104_773 or k141_762_9758_8586 | -
alpha-D-Hexose 1-phosphate 1,6-phosphomutase | alpha-D-Hexose 1-phosphate ⇌ alpha-D-Hexose 6-phosphate | cytosol | 5.4.2.2, 2.7.5.1 | k141_424_2104_773 | -
alpha-D-glucose 1,6-phosphomutase | Glucose-1-phosphate ⇌ beta-D-Glucose 6-phosphate | cytosol | 5.4.2.2, 2.7.5.1 | k141_424_2104_773 | -
D-Ribose 1,5-phosphomutase | Ribose 1-phosphate ⇌ alpha-D-Ribose 5-phosphate | cytosol | 5.4.2.7, 2.7.5.6 | k141_424_2104_773 or k141_762_9758_8586 | -

Genes: k141_424_2104_773, k141_762_9758_8586